# Cardiolipin Biosynthesis CL(18:4(6Z,9Z,12Z,15Z)/16:0/20:5(5Z,8Z,11Z,14Z,17Z)/22:5(4Z,7Z,10Z,13Z,16Z)) (SMP0219195)

Organism: Homo sapiens
Category: Metabolite Pathway / Metabolic

## Description
Cardiolipin (CL) is an important component of the inner mitochondrial membrane where it constitutes about 20% of the total lipid composition. It is essential for the optimal function of numerous enzymes that are involved in mitochondrial energy metabolism (Wikipedia). Cardiolipin biosynthesis occurs mainly in the mitochondria, but there also exists an alternative synthesis route for CDP-diacylglycerol that takes place in the endoplasmic reticulum. This second route may supplement this pathway. All membrane-localized enzymes are coloured dark green in the image. First, dihydroxyacetone phosphate (or glycerone phosphate) from glycolysis is used by the cytosolic enzyme glycerol-3-phosphate dehydrogenase [NAD(+)] to synthesize sn-glycerol 3-phosphate. Second, the mitochondrial outer membrane enzyme glycerol-3-phosphate acyltransferase esterifies an acyl-group to the sn-1 position of sn-glycerol 3-phosphate to form 1-acyl-sn-glycerol 3-phosphate (lysophosphatidic acid or LPA). Third, the enzyme 1-acyl-sn-glycerol-3-phosphate acyltransferase converts LPA into phosphatidic acid (PA or 1,2-diacyl-sn-glycerol 3-phosphate) by esterifying an acyl-group to the sn-2 position of the glycerol backbone. PA is then transferred to the inner mitochondrial membrane to continue cardiolipin synthesis. Fourth, magnesium-dependent phosphatidate cytidylyltransferase catalyzes the conversion of PA into CDP-diacylglycerol. Fifth, CDP-diacylglycerol--glycerol-3-phosphate 3-phosphatidyltransferase synthesizes phosphatidylglycerophosphate (PGP). Sixth, phosphatidylglycerophosphatase and protein-tyrosine phosphatase dephosphorylates PGP to form phosphatidylglycerol (PG). Last, cardiolipin synthase catalyzes the synthesis of cardiolipin by transferring a phosphatidyl group from a second CDP-diacylglycerol to PG. It requires a divalent metal cation cofactor.

## Proteins
Glycerol-3-phosphate dehydrogenase [NAD(+)], cytoplasmic (GPD1, P21695); 1-Acyl-sn-glycerol-3-phosphate acyltransferase epsilon (AGPAT5, Q9NUQ2); Phosphatidate cytidylyltransferase 2 (CDS2, O95674); CDP-diacylglycerol--glycerol-3-phosphate 3-phosphatidyltransferase, mitochondrial (PGS1, Q32NB8); Phosphatidylglycerophosphatase and protein-tyrosine phosphatase 1 (PTPMT1, Q8WUK0); Glycerol-3-phosphate acyltransferase

## Genes in the diagram
GPAM

## Metabolites
Coenzyme A; Cytidine monophosphate; Cytidine triphosphate; Dihydroxyacetone phosphate; Glycerol 3-phosphate; Hydrogen Ion; LysoPA(18:4(6Z,9Z,12Z,15Z)/0:0); NAD; NADH; PA(18:4(6Z,9Z,12Z,15Z)/16:0); PG(16:0/16:0); Phosphate; Pyrophosphate; Stearidonoyl-CoA; Water

## Reactions among these elements
1. Dihydroxyacetone phosphate + NADH => Glycerol 3-phosphate + NAD; enzyme: Glycerol-3-phosphate dehydrogenase [NAD(+)], cytoplasmic (GPD1)
2. Stearidonoyl-CoA + Glycerol 3-phosphate => Coenzyme A + LysoPA(18:4(6Z,9Z,12Z,15Z)/0:0); enzyme: Glycerol-3-phosphate acyltransferase (GPAM)

## References
PMID 16678169, PMID 21173190, PMID 22409430, PMID 18238778, PMID 16460752, PMID 24549054, PMID 7772607, PMID 14702039, PMID 17974005